One subsystem of AGORA 1.03 Prevotella pallens ATCC 700821, a genome-scale metabolic model of Prevotella pallens ATCC 700821: 8 reactions and 2 genes.

1. Isoleucine Transaminase, EC 2.6.1.42
   2-Oxoglutarate + L-isoleucine ⇌ 3-methyl-2-oxopentanoate + L-glutamate(1-)  (cytosol)
   Genes: 997353.4.peg.1452

2. 2-oxoisovalerate dehydrogenase (acylating; 3-methyl-2-oxopentanoate), EC 1.2.1, 1.2.1.25
   3-methyl-2-oxopentanoate + Coenzyme A + Nicotinamide adenine dinucleotide → 2-methylbutanoyl-CoA(4-) + carbon dioxide + Nicotinamide adenine dinucleotide - reduced  (cytosol)
   Genes: unknown gene

3. Leucine Transaminase, EC 2.6.1.42, 2.6.1.6, 2.6.1.67
   2-Oxoglutarate + L-leucine ⇌ 4-methyl-2-oxopentanoate + L-glutamate(1-)  (cytosol)
   Genes: 997353.4.peg.1452

4. 2-oxoisovalerate dehydrogenase (acylating; 4-methyl-2-oxopentaoate), EC 1.2.1, 1.2.1.25
   4-methyl-2-oxopentanoate + Coenzyme A + Nicotinamide adenine dinucleotide ⇌ carbon dioxide + Isovaleryl-CoA + Nicotinamide adenine dinucleotide - reduced  (cytosol)
   Genes: unknown gene

5. Valine Transaminase, EC 2.6.1.42, 2.6.1.6
   2-Oxoglutarate + L-valine ⇌ 3-methyl-2-oxobutanoate + L-glutamate(1-)  (cytosol)
   Genes: 997353.4.peg.1452

6. 2-oxoisovalerate dehydrogenase (acylating; 3-methyl-2-oxobutanoate), EC 1.2.1.25
   3-methyl-2-oxobutanoate + Coenzyme A + Nicotinamide adenine dinucleotide → carbon dioxide + isobutyryl-CoA(4-) + Nicotinamide adenine dinucleotide - reduced  (cytosol)

7. Leucine oxidation by gut bacteria
   2 Water + 3 L-leucine → carbon dioxide + 2 Isocaproate + Isovalerate, 3-Methylbutanoate + 3 Ammonium  (cytosol)

8. Methylmalonyl Coenzyme A Decarboxylase, EC 4.1.1.41, 4.1.1.9
   proton + (S)-methylmalonyl-CoA(5-) → carbon dioxide + Propanoyl-CoA  (cytosol)
   Genes: g.28900.CDS.1296

Subsystem: Valine, leucine, and isoleucine metabolism